lane122s000540_bin.1.p (franciscozorrilla/soil_auxo): Anaplerotic Reactions
Organism: an organism or community that the file does not name
8 reactions and 9 genes.
The model file names no subsystems; reactions are grouped by the subsystem or pathway that their identifiers have in BiGG, VMH, KEGG or MetaCyc, so a group may be only a fragment of its pathway.

- Isocitrate => Glyoxylate + Succinate in the cytosol. Isocitrate lyase (EC 4.1.3.1), encoded by NODE_12_length_142802_cov_15_138988_138.
- Acetyl-CoA + Glyoxylate + H2O => CoA + H+ + L-Malate in the cytosol. Malate synthase (EC 2.3.3.9), encoded by NODE_85_length_25568_cov_14_623710_9.
- L-Malate + NAD+ => CO2 + NADH + Pyruvate in the cytosol. Malic enzyme (NAD) (EC 1.1.1.38, 1.1.1.39), encoded by NODE_4_length_217381_cov_16_781408_51.
- L-Malate + NADP+ => CO2 + NADPH + Pyruvate in the cytosol. Malic enzyme (NADP) (EC 1.1.1.40), encoded by NODE_113_length_16884_cov_15_210329_6.
- H2O + Diphosphate => H+ + 2 Phosphate in the cytosol. Inorganic diphosphatase (EC 3.6.1.1), encoded by NODE_23_length_96891_cov_15_022032_54 or NODE_2_length_257343_cov_15_706751_149 or NODE_2_length_257343_cov_15_706751_209.
- H2O + Inorganic triphosphate => H+ + Phosphate + Diphosphate in the cytosol. Inorganic triphosphatase (EC 3.6.1.25), encoded by NODE_2_length_257343_cov_15_706751_149 or NODE_2_length_257343_cov_15_706751_209.
- CO2 + H2O + Phosphoenolpyruvate => H+ + Oxaloacetate + Phosphate in the cytosol. Phosphoenolpyruvate carboxylase (EC 4.1.1.31), encoded by NODE_11_length_146204_cov_15_020345_115.
- ATP + Oxaloacetate => ADP + CO2 + Phosphoenolpyruvate in the cytosol. Phosphoenolpyruvate carboxykinase (EC 4.1.1.49), encoded by NODE_10_length_151200_cov_15_114807_76.

Genes: NODE_12_length_142802_cov_15_138988_138, NODE_85_length_25568_cov_14_623710_9, NODE_4_length_217381_cov_16_781408_51, NODE_113_length_16884_cov_15_210329_6, NODE_23_length_96891_cov_15_022032_54, NODE_2_length_257343_cov_15_706751_149, NODE_2_length_257343_cov_15_706751_209, NODE_11_length_146204_cov_15_020345_115, NODE_10_length_151200_cov_15_114807_76